AGORA 1.03 Lautropia mirabilis ATCC 51599: Glutamate metabolism
Organism: Lautropia mirabilis ATCC 51599
12 reactions and 13 genes.

1. 1-pyrroline-5-carboxylate dehydrogenase (P5CD), EC 1.2.1.88, 1.5.1.12
   1-Pyrroline-5-carboxylate + 2 Water + Nicotinamide adenine dinucleotide -> L-glutamate(1-) + proton + Nicotinamide adenine dinucleotide - reduced  (cytosol)
   Genes: g.3587.peg.1052

2. 4-aminobutyrate transaminase (ABTAr)
   4-Aminobutanoate + 2-Oxoglutarate <-> L-glutamate(1-) + Succinic semialdehyde  (cytosol)
   Genes: g.3587.peg.1619

3. Glutamine Synthetase (GLNS), EC 6.3.1.2
   ATP + L-glutamate(1-) + Ammonium -> ADP + L-glutamine + proton + hydrogenphosphate  (cytosol)
   Genes: 887898.3.peg.871

4. glutaminase (GLUN), EC 1.4.1.13, 1.4.7.1, 3.5.1.2
   L-glutamine + Water -> L-glutamate(1-) + Ammonium  (cytosol)
   Genes: g.3587.peg.1729

5. Glutamate Decarboxylase (GLUDC), EC 4.1.1.15
   L-glutamate(1-) + proton -> 4-Aminobutanoate + carbon dioxide  (cytosol)
   Genes: g.3587.peg.2573

6. glutamate dehydrogenase (NAD) (GLUDxi), EC 1.4.1.2, 1.4.1.3, 1.4.1.4
   L-glutamate(1-) + Water + Nicotinamide adenine dinucleotide -> 2-Oxoglutarate + proton + Nicotinamide adenine dinucleotide - reduced + Ammonium  (cytosol)
   Genes: 887898.3.peg.996

7. D-alanine transaminase (ALATA_D), EC 2.6.1.21
   2-Oxoglutarate + D-alanine <-> D-Glutamate + pyruvate  (cytosol)
   Genes: g.3587.peg.92

8. glutamate racemase (GLUR), EC 5.1.1.3
   D-Glutamate <-> L-glutamate(1-)  (cytosol)
   Genes: g.3587.peg.931

9. glutamate dehydrogenase (NADP) (GLUDy), EC 1.4.1.13, 1.4.1.3, 1.4.1.4
   L-glutamate(1-) + Water + Nicotinamide adenine dinucleotide phosphate <-> 2-Oxoglutarate + proton + Nicotinamide adenine dinucleotide phosphate - reduced + Ammonium  (cytosol)
   Genes: 887898.3.peg.2146 or 887898.3.peg.996

10. L-Glutamate:NADP+ oxidoreductase (transaminating) (GLUOX)
   2 L-glutamate(1-) + Nicotinamide adenine dinucleotide phosphate <-> 2-Oxoglutarate + L-glutamine + proton + Nicotinamide adenine dinucleotide phosphate - reduced  (cytosol)
   Genes: g.3587.peg.2335 and g.3587.peg.2538

11. glutamate synthase (NADPH) (GLUSy), EC 1.4.1.13
   2-Oxoglutarate + L-glutamine + proton + Nicotinamide adenine dinucleotide phosphate - reduced -> 2 L-glutamate(1-) + Nicotinamide adenine dinucleotide phosphate  (cytosol)
   Genes: 887898.3.peg.694 or 887898.3.peg.695

12. 1-pyrroline-5-carboxylate dehydrogenase (PUTA3), EC 1.2.1.88, 1.5.1.12
   L-Glutamate 5-semialdehyde + Water + Nicotinamide adenine dinucleotide -> L-glutamate(1-) + 2 proton + Nicotinamide adenine dinucleotide - reduced  (cytosol)
   Genes: g.3587.peg.1052

Genes: g.3587.peg.1619, g.3587.peg.92, 887898.3.peg.871, g.3587.peg.2573, 887898.3.peg.996, 887898.3.peg.2146, g.3587.peg.1729, g.3587.peg.2335, g.3587.peg.2538, g.3587.peg.931, 887898.3.peg.694, 887898.3.peg.695, g.3587.peg.1052